bin77.mdl (vicru93/Community-scale-metabolic-modelling-in-AD): Valine, leucine and isoleucine degradation
Organism: an organism or community that the file does not name
3 reactions and 5 genes.
The model file names no subsystems; reactions are grouped by the subsystem or pathway that their identifiers have in BiGG, VMH, KEGG or MetaCyc, so a group may be only a fragment of its pathway.

- H2O + NAD + L-Valine <=> NADH + NH3 + H+ + 3-Methyl-2-oxobutanoate in the cytosol. L-Valine:NAD+ oxidoreductase(deaminating) (EC 1.4.1.23, 1.4.1.9, 1.4.1.-), encoded by bin77.fa_assembly.RAST.CDS.1442_mRNA and bin77.fa_assembly.RAST.CDS.1445 and bin77.fa_assembly.RAST.CDS.1442 and bin77.fa_assembly.RAST.CDS.1445_mRNA.
- H2O + NAD + L-Leucine <=> NADH + NH3 + H+ + 4MOP in the cytosol. L-leucine:NAD+ oxidoreductase(deaminating) (EC 1.4.1.9), encoded by bin77.fa_assembly.RAST.CDS.1442_mRNA and bin77.fa_assembly.RAST.CDS.1445 and bin77.fa_assembly.RAST.CDS.1442 and bin77.fa_assembly.RAST.CDS.1445_mRNA.
- Acetyl-CoA + Propionyl-CoA <=> CoA + 2-Methylacetoacetyl-CoA in the cytosol. acetyl-CoA:propanoyl-CoA 2-C-acetyltransferase (EC 2.3.1.9, 2.3.1.16), encoded by bin77.fa_assembly.RAST.CDS.755.

Genes: bin77.fa_assembly.RAST.CDS.1442_mRNA, bin77.fa_assembly.RAST.CDS.1445, bin77.fa_assembly.RAST.CDS.1442, bin77.fa_assembly.RAST.CDS.1445_mRNA, bin77.fa_assembly.RAST.CDS.755